MetaCyc:L-citrulline biosynthesis in Arabidopsis thaliana
Subsystem of Model Exported from COBRA Toolbox (emilpaulitz/PCM), a genome-scale metabolic model of Arabidopsis thaliana. It holds 5 reactions and 7 genes.

- H2O, water + Glutamine → Ammonia + Glutamate in the chloroplast. L-glutamine amidohydrolase (EC 1.4.7.1, 2.6.1.85, 6.3.4.2, 6.3.5.5), encoded by lcl_NC_052402.1_prot_XP_038987133.1_229 or lcl_NC_052404.1_prot_XP_008782023.1_353.
- alpha-Ketoglutarate, 2-Oxoglutarate + L-Ornithine + H+, proton ⇌ Glutamate + L-glutamic in the chloroplast. L-ornithine:2-oxo-acid aminotransferase (EC 2.6.1.13), encoded by GRMZM2G119583_T02.CDS or GRMZM2G119583_T01.CDS or GRMZM2G005973_T01.CDS. Evidence and GPR from Uniprot or BRENDA
- L-glutamic ⇌ H2O, water + H+, proton + (S)-1-pyrroline-5-carboxylate in the chloroplast. (spontaneous), no gene assigned.
- H2O, water + L-Arginine ⇌ L-Ornithine + Urea in the chloroplast. L-arginine amidinohydrolase (EC 3.5.3.1), encoded by ARGAH2 [At4g08870]. Imported from aragem model, gpr from Uniprot
- L-Ornithine + Carbamoyl phosphate ⇌ Orthophosphate + L-Citrulline in the chloroplast. Carbamoyl-phosphate:L-ornithine carbamoyltransferase (EC 2.1.3.3), encoded by LOC103699579.